One subsystem of AGORA 1.03 Ruminococcus callidus ATCC 2776001, a genome-scale metabolic model of Ruminococcus callidus ATCC 2776001: 16 reactions and 15 genes.

1. acetaldehyde dehydrogenase (acetylating), EC 1.2.1.10
   acetaldehyde + CoA + NAD+ ⇌ Acetyl-CoA + H+ + NADH  (cytosol)
   Genes: g.215865.CDS.801 or g.215865.CDS.1908 or g.215865.CDS.2782

2. Acetyl-CoA:carbon-dioxide ligase (ADP-forming)
   Acetyl-CoA + Carboxybiotin-carboxyl-carrier protein → Holocarboxylase (biotin covalent bound to Lys residue of apoC) + Malonyl-CoA  (cytosol)
   Genes: g.215865.CDS.1781 and g.215865.CDS.1196

3. phosphotransacetylase, EC 2.3.1.8
   Acetyl-CoA + phosphate ⇌ Acetyl phosphate + CoA  (cytosol)

4. acetate kinase, EC 2.7.2.1, 2.7.2.15
   acetate + ATP ⇌ Acetyl phosphate + ADP  (cytosol)
   Genes: g.215865.CDS.1146

5. alcohol dehydrogenase (glycerol), EC 1.1.1.21, 1.1.1.72
   D-Glyceraldehyde + H+ + NADH ⇌ Glycerol + NAD+  (cytosol)
   Genes: g.215865.CDS.1908 or g.215865.CDS.801 or g.215865.CDS.2782

6. Hydroxyacylglutathione Hydrolase, EC 3.1.2.6
   H2O + (R)-S-lactoylglutathionate(1-) → Reduced glutathione + H+ + (R)-lactate  (cytosol)
   Genes: g.215865.CDS.1496

7. D-Lactate dehydrogenase irreversible
   2 Ferricytochrome c + (R)-lactate → 2 Ferrocytochrome C + 2 H+ + pyruvate  (cytosol)
   Genes: g.215865.CDS.2561

8. D-Lactate Dehydrogenase, EC 1.1.1.28
   (R)-lactate + NAD+ ⇌ H+ + NADH + pyruvate  (cytosol)
   Genes: g.215865.CDS.2561 or g.215865.CDS.2561

9. pyruvate formate lyase, EC 2.3.1.54
   CoA + pyruvate → Acetyl-CoA + Formate  (cytosol)
   Genes: (g.215865.CDS.1088 or g.215865.CDS.1829) or g.215865.CDS.1069

10. D-lactate dehydrogenase
   (R)-lactate + Ubiquinone-8 → pyruvate + Ubiquinol-8  (cytosol)
   Genes: g.215865.CDS.2561

11. Lactaldehyde reductase (glycolaldehyde)
   glycolaldehyde + H+ + NADH ⇌ 1,2-Ethanediol + NAD+  (cytosol)
   Genes: g.215865.CDS.22

12. L-Lactate dehydrogenase, irreversible
   2 Ferricytochrome c + (S)-lactate → 2 Ferrocytochrome C + 2 H+ + pyruvate  (cytosol)
   Genes: g.215865.CDS.1826

13. L-Lactate dehydrogenase (ubiquinone), EC 1.1.2.3
   (S)-lactate + Ubiquinone-8 → pyruvate + Ubiquinol-8  (cytosol)
   Genes: g.215865.CDS.1826

14. L-Lactate dehydrogenase (menaquinone), EC 1.1.2.3
   (S)-lactate + Menaquinone 8 → Menaquinol 8 + pyruvate  (cytosol)
   Genes: g.215865.CDS.1826

15. Malic Enzyme (NADP), EC 1.1.1.40
   (S)-malate(2-) + NADP+ → CO2 + NADPH + pyruvate  (cytosol)
   Genes: g.215865.CDS.1620

16. Methylglyoxal Synthase, EC 4.2.3.3
   Dihydroxyacetone phosphate → methylglyoxal + phosphate  (cytosol)
   Genes: g.215865.CDS.2796

Subsystem: Pyruvate metabolism